1953131.0 (lanl/friendlyNets): Citrate cycle (TCA cycle)
Organism: Armatimonadetes bacterium UBA1398
4 reactions and 7 genes.
The model file names no subsystems; reactions are grouped by the subsystem or pathway that their identifiers have in BiGG, VMH, KEGG or MetaCyc, so a group may be only a fragment of its pathway.

1. (S)-malate hydro-lyase (fumarate-forming), EC 4.2.1.2
   L-Malate <=> H2O + Fumarate  (cytosol)
   Genes: MCX8052668.1 or MCX8052669.1

2. isocitrate hydro-lyase (cis-aconitate-forming), EC 4.2.1.3
   Isocitrate <=> cis-Aconitate + H2O  (cytosol)
   Genes: MCX8052792.1

3. citrate hydro-lyase (cis-aconitate-forming), EC 4.2.1.3, 4.2.1.4
   Citrate <=> H2O + cis-Aconitate  (cytosol)
   Genes: MCX8052792.1

4. 2-oxoglutarate:ferredoxin oxidoreductase (decarboxylating), EC 1.2.7.3
   CoA + 2-Oxoglutarate + 2 Oxidizedferredoxin => Succinyl-CoA + CO2 + H+ + 2 Reducedferredoxin  (cytosol)
   Genes: MCX8053511.1 or MCX8053508.1 or MCX8053510.1 or MCX8053509.1

Genes: MCX8052668.1, MCX8052669.1, MCX8052792.1, MCX8053511.1, MCX8053508.1, MCX8053510.1, MCX8053509.1